# 2-Oxocarboxylic acid metabolism - Vulgatibacter incomptus
KEGG pathway vin01210
Organism: Vulgatibacter incomptus (Prokaryotes > Bacteria > Myxococcota > Vulgatibacter)
The steps and any description are KEGG's general ones. This genome's genes are matched to them by orthology.
Class: Pathway map

2-Oxocarboxylic acids, also called 2-oxo acids and alpha-keto acids, are the most elementary set of metabolites that includes pyruvate (2-oxopropanoate), 2-oxobutanoate, oxaloacetate (2-oxosuccinate) and 2-oxoglutarate. This diagram illustrates the architecture of chain extension and modification reaction modules for 2-oxocarboxylic acids. The chain extension module RM001 is a tricarboxylic pathway where acetyl-CoA derived carbon is used to extend the chain length by one. The chain modification modules RM002 (including RM032) and RM033, together with a reductive amination step (RC00006 or RC00036), generate basic and branched-chain amino acids, respectively. The modification module RM030 is used in the biosynthesis of glucosinolates, a class of plant secondary metabolites, for conversion to oxime followed by addition of thio-glucose moiety. Furthermore, the chain extension from 2-oxoadipate to 2-oxosuberate is followed by coenzyme B biosynthesis in methonogenic archaea.

Citrate cycle, first carbon oxidation, oxaloacetate => 2-oxoglutarate (module M00010, complete in this genome)
(1) Oxaloacetate + Acetyl-CoA => Citrate. Citrate + CoA <=> Acetyl-CoA + H2O + Oxaloacetate (R00351, EC 2.3.3.5). Catalysed by 2-methylcitrate synthase: AKJ08_2818.
(2) Citrate => Isocitrate. Citrate <=> cis-Aconitate + H2O (R01325, EC 4.2.1.3). Catalysed by aconitate hydratase A / 2-methylisocitrate dehydratase: AKJ08_0517, AKJ08_1829. Then: Isocitrate <=> cis-Aconitate + H2O (R01900, EC 4.2.1.3). Catalysed by aconitate hydratase A / 2-methylisocitrate dehydratase: AKJ08_0517, AKJ08_1829. Alternatively: Citrate <=> Isocitrate (R01324, EC 4.2.1.3). Catalysed by aconitate hydratase A / 2-methylisocitrate dehydratase: AKJ08_0517, AKJ08_1829.
(3) Isocitrate => 2-Oxoglutarate. Isocitrate + NADP+ <=> Oxalosuccinate + NADPH + H+ (R01899, EC 1.1.1.42). Catalysed by isocitrate dehydrogenase: AKJ08_1405. Then: Oxalosuccinate <=> 2-Oxoglutarate + CO2 (R00268, EC 1.1.1.42). Catalysed by isocitrate dehydrogenase: AKJ08_1405. Alternatively: Isocitrate + NADP+ <=> 2-Oxoglutarate + CO2 + NADPH + H+ (R00267, EC 1.1.1.42). Catalysed by isocitrate dehydrogenase: AKJ08_1405. Alternatively: Isocitrate + NAD+ <=> 2-Oxoglutarate + CO2 + NADH + H+ (R00709, EC 1.1.1.41). Catalysed by isocitrate dehydrogenase (NAD+): AKJ08_0154.

Ornithine biosynthesis, glutamate => ornithine (module M00028, complete in this genome)
(1) L-Glutamate => N-Acetyl-L-glutamate. Acetyl-CoA + L-Glutamate <=> CoA + N-Acetyl-L-glutamate (R00259, EC 2.3.1.1). Catalysed by glutamate N-acetyltransferase / amino-acid N-acetyltransferase: AKJ08_0801.
(2) N-Acetyl-L-glutamate => N-Acetyl-L-glutamate 5-phosphate. ATP + N-Acetyl-L-glutamate <=> ADP + N-Acetyl-L-glutamate 5-phosphate (R02649, EC 2.7.2.8). Catalysed by acetylglutamate kinase: AKJ08_0801, AKJ08_2700.
(3) N-Acetyl-L-glutamate 5-phosphate => N-Acetyl-L-glutamate 5-semialdehyde. N-Acetyl-L-glutamate 5-semialdehyde + Orthophosphate + NADP+ <=> N-Acetyl-L-glutamate 5-phosphate + NADPH + H+ (R03443, EC 1.2.1.38). Catalysed by N-acetyl-gamma-glutamyl-phosphate reductase: AKJ08_0800.
(4) N-Acetyl-L-glutamate 5-semialdehyde => N-Acetylornithine. N-Acetylornithine + 2-Oxoglutarate <=> N-Acetyl-L-glutamate 5-semialdehyde + L-Glutamate (R02283, EC 2.6.1.11). Catalysed by acetylornithine/N-succinyldiaminopimelate aminotransferase: AKJ08_0162.
(5) N-Acetylornithine => L-Ornithine. N-Acetylornithine + H2O <=> Acetate + L-Ornithine (R00669, EC 3.5.1.16). Catalysed by acetylornithine deacetylase: AKJ08_2695. Alternatively: N-Acetylornithine + L-Glutamate <=> L-Ornithine + N-Acetyl-L-glutamate (R02282, EC 2.3.1.35). Catalysed by glutamate N-acetyltransferase / amino-acid N-acetyltransferase: AKJ08_0801.

Further reactions
  3-Methyl-2-oxobutanoic acid <=> L-Valine. L-Valine + 2-Oxoglutarate <=> 3-Methyl-2-oxobutanoic acid + L-Glutamate (R01214, EC 2.6.1.42). Catalysed by branched-chain amino acid aminotransferase: AKJ08_2017.
  (S)-3-Methyl-2-oxopentanoic acid <=> L-Isoleucine. L-Isoleucine + 2-Oxoglutarate <=> (S)-3-Methyl-2-oxopentanoic acid + L-Glutamate (R02199, EC 2.6.1.42). Catalysed by branched-chain amino acid aminotransferase: AKJ08_2017.
  LysW-gamma-L-alpha-aminoadipyl 6-phosphate => LysW-gamma-L-alpha-aminoadipate 6-semialdehyde. LysW-gamma-L-alpha-aminoadipyl 6-phosphate + NADPH + H+ <=> LysW-gamma-L-alpha-aminoadipate 6-semialdehyde + NADP+ + Orthophosphate (R09777, EC 1.2.1.103). Catalysed by [amino group carrier protein]-6-phospho-L-2-aminoadipate/5-phospho-L-glutamate reductase: AKJ08_2701.
  LysW-L-glutamyl 5-phosphate => LysW-L-glutamate 5-semialdehyde. LysW-L-glutamyl 5-phosphate + NADPH + H+ <=> LysW-L-glutamate 5-semialdehyde + NADP+ + Orthophosphate (R10931, EC 1.2.1.106). Catalysed by [amino group carrier protein]-6-phospho-L-2-aminoadipate/5-phospho-L-glutamate reductase: AKJ08_2701.
  L-Aspartate => 4-Phospho-L-aspartate. ATP + L-Aspartate <=> ADP + 4-Phospho-L-aspartate (R00480, EC 2.7.2.4). Catalysed by aspartate kinase: AKJ08_1756.
  4-Phospho-L-aspartate => L-Aspartate 4-semialdehyde. L-Aspartate 4-semialdehyde + Orthophosphate + NADP+ <=> 4-Phospho-L-aspartate + NADPH + H+ (R02291, EC 1.2.1.11). Catalysed by aspartate-semialdehyde dehydrogenase: AKJ08_1744, AKJ08_1938.
  Links 2-Oxoglutarate + L-Phenylalanine and L-Glutamate + Phenylpyruvate. L-Phenylalanine + 2-Oxoglutarate <=> Phenylpyruvate + L-Glutamate (R00694, EC 2.6.1.1). Catalysed by aspartate aminotransferase: AKJ08_0876.
  Links 2-Oxoglutarate + L-Tyrosine and L-Glutamate + 3-(4-Hydroxyphenyl)pyruvate. L-Tyrosine + 2-Oxoglutarate <=> 3-(4-Hydroxyphenyl)pyruvate + L-Glutamate (R00734, EC 2.6.1.1). Catalysed by aspartate aminotransferase: AKJ08_0876.
  2-Oxoglutarate => Succinyl-CoA. 2 Reduced ferredoxin + Succinyl-CoA + CO2 + 2 H+ <=> 2 Oxidized ferredoxin + 2-Oxoglutarate + CoA (R01197, EC 1.2.7.11, 1.2.7.3). Catalysed by 2-oxoglutarate/2-oxoacid ferredoxin oxidoreductase subunit alpha: AKJ08_0081; 2-oxoglutarate/2-oxoacid ferredoxin oxidoreductase subunit beta: AKJ08_0080.
  2-Oxoglutarate => Succinyl-CoA. 2-Oxoglutarate + CoA + NAD+ <=> Succinyl-CoA + CO2 + NADH + H+ (R08549, EC 1.2.1.105). Catalysed by 2-oxoglutarate dehydrogenase E1 component: AKJ08_0645; dihydrolipoyl dehydrogenase: AKJ08_0647, AKJ08_2124; 2-oxoglutarate dehydrogenase E2 component (dihydrolipoamide succinyltransferase): AKJ08_0646.
  2-Oxoadipate => Glutaryl-CoA. 2-Oxoadipate + CoA + NAD+ <=> Glutaryl-CoA + CO2 + NADH + H+ (R01933, EC 1.2.1.-). Catalysed by dihydrolipoyl dehydrogenase: AKJ08_0647, AKJ08_2124; 2-oxoglutarate dehydrogenase E2 component (dihydrolipoamide succinyltransferase): AKJ08_0646.
  Pyruvate => Acetyl-CoA. Pyruvate + CoA + NAD+ <=> Acetyl-CoA + CO2 + NADH + H+ (R00209, EC 1.2.1.104). Catalysed by pyruvate dehydrogenase E1 component subunit alpha: AKJ08_1582, AKJ08_2120; pyruvate dehydrogenase E1 component subunit beta: AKJ08_1581, AKJ08_2122; dihydrolipoyl dehydrogenase: AKJ08_0647, AKJ08_2124; pyruvate dehydrogenase E2 component (dihydrolipoyllysine-residue acetyltransferase): AKJ08_1580, AKJ08_2121.
  Pyruvate => Acetyl-CoA. 2 Reduced ferredoxin + Acetyl-CoA + CO2 + 2 H+ <=> 2 Oxidized ferredoxin + Pyruvate + CoA (R01196, EC 1.2.7.11). Catalysed by 2-oxoglutarate/2-oxoacid ferredoxin oxidoreductase subunit alpha: AKJ08_0081; 2-oxoglutarate/2-oxoacid ferredoxin oxidoreductase subunit beta: AKJ08_0080.
  3-Methyl-2-oxobutanoic acid => 2-Methylpropanoyl-CoA. 3-Methyl-2-oxobutanoic acid + CoA + NAD+ <=> 2-Methylpropanoyl-CoA + CO2 + NADH + H+ (R01210, EC 1.2.1.25). Catalysed by 2-oxoisovalerate dehydrogenase E1 component subunit alpha: AKJ08_2103; 2-oxoisovalerate dehydrogenase E1 component subunit beta: AKJ08_2104; dihydrolipoyl dehydrogenase: AKJ08_0647, AKJ08_2124.
  2-Oxobutanoate <=> (S)-2-Aminobutanoate. (S)-2-Aminobutanoate + 2-Oxoglutarate <=> 2-Oxobutanoate + L-Glutamate (R10991, EC 2.6.1.42). Catalysed by branched-chain amino acid aminotransferase: AKJ08_2017.
  (S)-3-Methyl-2-oxopentanoic acid => (S)-2-Methylbutanoyl-CoA. (S)-3-Methyl-2-oxopentanoic acid + CoA + NAD+ <=> (S)-2-Methylbutanoyl-CoA + CO2 + NADH + H+ (R03171, EC 1.2.1.25). Catalysed by 2-oxoisovalerate dehydrogenase E1 component subunit alpha: AKJ08_2103; 2-oxoisovalerate dehydrogenase E1 component subunit beta: AKJ08_2104; dihydrolipoyl dehydrogenase: AKJ08_0647, AKJ08_2124.
  Oxaloacetate <=> L-Aspartate. L-Aspartate + 2-Oxoglutarate <=> Oxaloacetate + L-Glutamate (R00355, EC 2.6.1.1). Catalysed by aspartate aminotransferase: AKJ08_0876.
  4-Methyl-2-oxopentanoate <=> L-Leucine. L-Leucine + 2-Oxoglutarate <=> 4-Methyl-2-oxopentanoate + L-Glutamate (R01090, EC 2.6.1.42). Catalysed by branched-chain amino acid aminotransferase: AKJ08_2017.
  4-Methyl-2-oxopentanoate => 3-Methylbutanoyl-CoA. 4-Methyl-2-oxopentanoate + CoA + NAD+ <=> 3-Methylbutanoyl-CoA + CO2 + NADH + H+ (R01651, EC 1.2.1.25). Catalysed by 2-oxoisovalerate dehydrogenase E1 component subunit alpha: AKJ08_2103; 2-oxoisovalerate dehydrogenase E1 component subunit beta: AKJ08_2104; dihydrolipoyl dehydrogenase: AKJ08_0647, AKJ08_2124.
  Links 2-Oxo-5-methylthiopentanoic acid and Homomethionine. 2-Oxo-5-methylthiopentanoic acid + L-Amino acid <=> Homomethionine + 2-Oxo acid (R08622, EC 2.6.1.-). Catalysed by branched-chain amino acid aminotransferase: AKJ08_2017.
  Links 2-Oxo-6-methylthiohexanoic acid and Dihomomethionine. 2-Oxo-6-methylthiohexanoic acid + L-Amino acid <=> Dihomomethionine + 2-Oxo acid (R08626, EC 2.6.1.-). Catalysed by branched-chain amino acid aminotransferase: AKJ08_2017.

Modules complete in this genome
  Ornithine biosynthesis, glutamate => ornithine (M00028)
  Citrate cycle, first carbon oxidation, oxaloacetate => 2-oxoglutarate (M00010)
  Citrate cycle, second carbon oxidation, 2-oxoglutarate => oxaloacetate (M00011)
  Pyruvate oxidation, pyruvate => acetyl-CoA (M00307)

Related pathways
  Citrate cycle (TCA cycle); Arginine biosynthesis; Alanine, aspartate and glutamate metabolism; Glycine, serine and threonine metabolism; Cysteine and methionine metabolism; Valine, leucine and isoleucine biosynthesis; Lysine biosynthesis; Lysine degradation; Pyruvate metabolism; Propanoate metabolism; Methane metabolism
